One subsystem of 964.22 (emmamglass/ProbioticsAndWomensHealth), a genome-scale metabolic model of Herbaspirillum seropedicae: 5 reactions and 15 genes.
The model file names no subsystems; reactions are grouped by the subsystem or pathway that their identifiers have in BiGG, VMH, KEGG or MetaCyc, so a group may be only a fragment of its pathway.
The model names genes by KEGG entries, such as dar:Daro_3329. These are probably homologs, not this organism's own genes.

1. NIT2 (NITRILASE 2), EC 3.5.5.1
   PACT + NH3 → Benzyl cyanide + 2 H2O + H+  (cytosol)
   Genes: dar:Daro_3329

2. 2-phenylacetamide hydro-lyase (nitrile-forming), EC 4.2.1.84
   H2O + Benzyl cyanide ⇌ 2-Phenylacetamide  (cytosol)
   Genes: hse:Hsero_0931 or hse:Hsero_0932

3. rxn03704, EC 1.13.11.2
   3-Vinylcatechol + O2 → 2-Hydroxy-6-oxoocta-2,4,7-trienoate + H+  (cytosol)
   Genes: miz:BAB75_22750 or azr:CJ010_16550

4. Nitrile hydratase, EC 4.2.1.84
   Vinyl cyanide + H2O ⇌ Acrylamide  (cytosol)
   Genes: hse:Hsero_0931 or hse:Hsero_0932

5. Acrylamidase, EC 3.5.1.4
   Acrylamide + H2O → Acrylate + NH3  (cytosol)
   Genes: hse:Hsero_4375 or vei:Veis_0353 or mvq:MYVA_1393 or hse:Hsero_3005 or hse:Hsero_1342 or hse:Hsero_0933 or hse:Hsero_2630 or hse:Hsero_0569 or msed:E3O41_01320 or lagg:B0E33_10030

Genes: dar:Daro_3329, hse:Hsero_4375, vei:Veis_0353, mvq:MYVA_1393, hse:Hsero_3005, hse:Hsero_1342, hse:Hsero_0933, hse:Hsero_2630, hse:Hsero_0569, msed:E3O41_01320, lagg:B0E33_10030, miz:BAB75_22750, azr:CJ010_16550, hse:Hsero_0931, hse:Hsero_0932

Subsystem: Styrene degradation